Pathway: Porphyrin metabolism - Bacillus thuringiensis HD-789
KEGG pathway btn00860
Organism: Bacillus thuringiensis HD-789 (Prokaryotes > Bacteria > Bacilli > Bacillus)
Projected from a reference pathway through KEGG orthologs, so not all of it need apply to this organism.
Class: Metabolism > Metabolism of cofactors and vitamins

[Heme biosynthesis, bacteria, glutamyl-tRNA => coproporphyrin III => heme (module M00926, complete in this genome)]
(1) L-Glutamyl-tRNA(Glu) => (S)-4-Amino-5-oxopentanoate. L-Glutamyl-tRNA(Glu) + NADPH + H+ <=> (S)-4-Amino-5-oxopentanoate + tRNA(Glu) + NADP+ (R04109, EC 1.2.1.70). Catalysed by glutamyl-tRNA reductase: hemA (BTF1_20935).
(2) (S)-4-Amino-5-oxopentanoate => 5-Aminolevulinate. 5-Aminolevulinate <=> (S)-4-Amino-5-oxopentanoate (R02272, EC 5.4.3.8). Catalysed by glutamate-1-semialdehyde 2,1-aminomutase: BTF1_20910, BTF1_00365.
(3) 5-Aminolevulinate => Porphobilinogen. 2 5-Aminolevulinate <=> Porphobilinogen + 2 H2O (R00036, EC 4.2.1.24). Catalysed by porphobilinogen synthase: BTF1_20915.
(4) Porphobilinogen => Hydroxymethylbilane. 4 Porphobilinogen + H2O <=> Hydroxymethylbilane + 4 Ammonia (R00084, EC 2.5.1.61). Catalysed by hydroxymethylbilane synthase: hemC (BTF1_20925).
(5) Hydroxymethylbilane => Uroporphyrinogen III. Hydroxymethylbilane <=> Uroporphyrinogen III + H2O (R03165, EC 4.2.1.75). Catalysed by uroporphyrinogen-III synthase: hemD (BTF1_20920); uroporphyrinogen III methyltransferase / synthase: BTF1_08165.
(6) Uroporphyrinogen III => Coproporphyrinogen III. Uroporphyrinogen III <=> Coproporphyrinogen III + 4 CO2 (R03197, EC 4.1.1.37). Catalysed by uroporphyrinogen decarboxylase: hemE (BTF1_03100).
(7) Coproporphyrinogen III => Coproporphyrin III. Coproporphyrinogen III + 3 Oxygen <=> Coproporphyrin III + 3 Hydrogen peroxide (R04178, EC 1.3.3.15). Catalysed by protoporphyrinogen/coproporphyrinogen III oxidase: BTF1_09240, BTF1_03110.
(8) Coproporphyrin III => Fe-coproporphyrin III. Fe-coproporphyrin III + 2 H+ <=> Coproporphyrin III + Fe2+ (R11329, EC 4.99.1.9). Catalysed by protoporphyrin/coproporphyrin ferrochelatase: BTF1_03465, BTF1_03105.
(9) Fe-coproporphyrin III => Heme. Fe-coproporphyrin III + 2 Hydrogen peroxide <=> Heme + 2 CO2 + 4 H2O (R11522, EC 1.3.98.5). Catalysed by hydrogen peroxide-dependent heme synthase: BTF1_25425.

[Siroheme biosynthesis, glutamyl-tRNA => siroheme (module M00846, complete in this genome)]
(1) L-Glutamyl-tRNA(Glu) => (S)-4-Amino-5-oxopentanoate. Reaction R04109 (hemA), as in step 1 of module M00926.
(2) (S)-4-Amino-5-oxopentanoate => 5-Aminolevulinate. Reaction R02272 (BTF1_20910, BTF1_00365), as in step 2 of module M00926.
(3) 5-Aminolevulinate => Porphobilinogen. Reaction R00036 (BTF1_20915), as in step 3 of module M00926.
(4) Porphobilinogen => Hydroxymethylbilane. Reaction R00084 (hemC), as in step 4 of module M00926.
(5) Hydroxymethylbilane => Uroporphyrinogen III. Reaction R03165 (hemD, BTF1_08165), as in step 5 of module M00926.
(6) Uroporphyrinogen III => Precorrin 2. 2 S-Adenosyl-L-methionine + Uroporphyrinogen III <=> 2 S-Adenosyl-L-homocysteine + Precorrin 2 (R03194, EC 2.1.1.107). Catalysed by uroporphyrin-III C-methyltransferase: BTF1_04835; uroporphyrinogen III methyltransferase / synthase: BTF1_08165.
(7) Precorrin 2 => Sirohydrochlorin. Precorrin 2 + NAD+ <=> Sirohydrochlorin + NADH + H+ (R03947, EC 1.3.1.76). Catalysed by precorrin-2 dehydrogenase: BTF1_04845, BTF1_08155.
(8) Sirohydrochlorin => Siroheme. Siroheme + 2 H+ <=> Fe2+ + Sirohydrochlorin (R02864, EC 4.99.1.4). Catalysed by sirohydrochlorin ferrochelatase: BTF1_04840.

[Heme biosynthesis, plants and bacteria, glutamate => heme (module M00121, partly present)]
(1) L-Glutamate => L-Glutamyl-tRNA(Glu). Reaction R05578. No gene is listed for this step.
(2) L-Glutamyl-tRNA(Glu) => (S)-4-Amino-5-oxopentanoate. Reaction R04109 (hemA), as in step 1 of module M00926.
(3) (S)-4-Amino-5-oxopentanoate => 5-Aminolevulinate. Reaction R02272 (BTF1_20910, BTF1_00365), as in step 2 of module M00926.
(4) 5-Aminolevulinate => Porphobilinogen. Reaction R00036 (BTF1_20915), as in step 3 of module M00926.
(5) Porphobilinogen => Hydroxymethylbilane. Reaction R00084 (hemC), as in step 4 of module M00926.
(6) Hydroxymethylbilane => Uroporphyrinogen III. Reaction R03165 (hemD, BTF1_08165), as in step 5 of module M00926.
(7) Uroporphyrinogen III => Coproporphyrinogen III. Reaction R03197 (hemE), as in step 6 of module M00926.
(8) Coproporphyrinogen III => Protoporphyrinogen IX. Coproporphyrinogen III + 2 S-Adenosyl-L-methionine <=> Protoporphyrinogen IX + 2 CO2 + 2 L-Methionine + 2 5'-Deoxyadenosine (R06895, EC 1.3.98.3). Catalysed by oxygen-independent coproporphyrinogen III oxidase: BTF1_02000, BTF1_20200.
(9) Protoporphyrinogen IX => Protoporphyrin. Protoporphyrinogen IX + 3 Oxygen <=> Protoporphyrin + 3 Hydrogen peroxide (R03222, EC 1.3.3.4). Catalysed by protoporphyrinogen/coproporphyrinogen III oxidase: BTF1_09240, BTF1_03110.
(10) Protoporphyrin => Heme. Protoporphyrin + Fe2+ <=> Heme + 2 H+ (R00310, EC 4.98.1.1). Catalysed by protoporphyrin/coproporphyrin ferrochelatase: BTF1_03465, BTF1_03105.

[Further reactions]
Cob(II)yrinate a,c diamide => Adenosyl cobyrinate a,c diamide. 2 ATP + 2 Cob(II)yrinate a,c diamide + [Reduced NADPH---hemoprotein reductase] <=> 2 Triphosphate + 2 Adenosyl cobyrinate a,c diamide + [Oxidized NADPH---hemoprotein reductase] (R12184, EC 2.5.1.17). Catalysed by cob(I)alamin adenosyltransferase: BTF1_05095.
Cob(I)yrinate a,c diamide => Adenosyl cobyrinate a,c diamide. Cob(I)yrinate a,c diamide + ATP <=> Adenosyl cobyrinate a,c diamide + Triphosphate (R05220, EC 2.5.1.17). Catalysed by cob(I)alamin adenosyltransferase: BTF1_05095.
Uroporphyrinogen I => Coproporphyrinogen I. Uroporphyrinogen I <=> Coproporphyrinogen I + 4 CO2 (R04972, EC 4.1.1.37). Catalysed by uroporphyrinogen decarboxylase: hemE.
Fe2+ => Fe3+. Oxygen + 4 Fe2+ + 4 H+ <=> 4 Fe3+ + 2 H2O (R00078, EC 1.16.3.1). Catalysed by bacterioferritin: BTF1_02745.
Heme => Heme O. Heme + H2O + trans,trans-Farnesyl diphosphate <=> Heme O + Diphosphate (R07411, EC 2.5.1.141). Catalysed by heme o synthase: BTF1_18025.
Heme O => Heme A. Heme O + H2O + 2 Acceptor <=> Heme A + 2 Reduced acceptor (R07412, EC 1.17.99.9). Catalysed by heme a synthase: BTF1_18030.
Heme => 5-Oxo-delta-bilirubin + Fe2+. Heme + 5 Reduced acceptor + 4 Oxygen <=> 5-Oxo-delta-bilirubin + Fe2+ + Formaldehyde + 5 Acceptor + 4 H2O (R10468, EC 1.14.99.48). Catalysed by heme oxygenase (staphylobilin-producing): BTF1_21250, BTF1_12380.
Cob(I)alamin => Cobamide coenzyme. ATP + Cob(I)alamin <=> Triphosphate + Cobamide coenzyme (R01492, EC 2.5.1.17). Catalysed by cob(I)alamin adenosyltransferase: BTF1_05095.
L-Threonine => L-Threonine O-3-phosphate. L-Threonine + ATP <=> L-Threonine O-3-phosphate + ADP (R06531, EC 2.7.1.177). Catalysed by L-threonine kinase: BTF1_32006.
Cobinamide => Adenosyl cobinamide. ATP + Cobinamide <=> Triphosphate + Adenosyl cobinamide (R07268, EC 2.5.1.17). Catalysed by cob(I)alamin adenosyltransferase: BTF1_05095.

[Modules complete in this genome]
Siroheme biosynthesis, glutamyl-tRNA => siroheme (M00846)
Heme biosynthesis, bacteria, glutamyl-tRNA => coproporphyrin III => heme (M00926)
